Thiamine metabolism in Lactobacillus johnsonii
Subsystem of Lactobacillus johnsonii strain UBA1155 (Tjmoutinho/Lactobacillus), a genome-scale metabolic model of Lactobacillus johnsonii. It holds 6 reactions and 5 genes.
The model file names no subsystems; reactions are grouped by the subsystem or pathway that their identifiers have in BiGG, VMH, KEGG or MetaCyc, so a group may be only a fragment of its pathway.

reaction | equation | compartment | EC | gene rule | PMID
rxn00440_c: ATP:thiamine diphosphotransferase | ATP + Thiamin <=> AMP + TPP + H+ | cytosol | 2.7.6.2 | 33959_._345_._peg_._884 | -
rxn00438_c: ATP:thiamin-phosphate phosphotransferase | ATP + H+ + Thiamine phosphate <=> ADP + TPP | cytosol | 2.7.4.16 | 33959_._345_._peg_._1600 | -
rxn01537_c: Thiamin hydrolase | H2O + Thiamin => H+ + Toxopyrimidine + 4-Methyl-5--2-hydroxyethyl-thiazole | cytosol | 3.5.99.2 | 33959_._345_._peg_._867 | -
rxn02484_c: ATP:4-amino-5-hydroxymethyl-2-methylpyrimidine 5-phosphotransferase | ATP + Toxopyrimidine <=> ADP + H+ + 4-Amino-5-phosphomethyl-2-methylpyrimidine | cytosol | 2.7.1.49 | 33959_._345_._peg_._105 | -
rxn03108_c: ATP:4-amino-2-methyl-5-phosphomethylpyrimidine phosphotransferase | ATP + H+ + 4-Amino-5-phosphomethyl-2-methylpyrimidine <=> ADP + 4-Amino-2-methyl-5-diphosphomethylpyrimidine | cytosol | 2.7.4.7 | 33959_._345_._peg_._105 | -
rxn03909_c: 1-Deoxy-D-xylulose-5-phosphate pyruvate-lyase (carboxylating) | Pyruvate + H+ + Glyceraldehyde3-phosphate => CO2 + 1-deoxy-D-xylulose5-phosphate | cytosol | 2.2.1.7 | 33959_._345_._peg_._1036 | -